A KEGG organism pathway
Organism: Opitutaceae bacterium TAV5 (Prokaryotes > Bacteria > Verrucomicrobiota > unclassified Opitutaceae)
Projected from a reference pathway through KEGG orthologs, so not all of it need apply to this organism.

## Reaction sequence 1
1) Acetyl-[acyl-carrier protein] + Malonyl-[acyl-carrier protein] => Acetoacetyl-[acp]. Acetyl-[acyl-carrier protein] + Malonyl-[acyl-carrier protein] <=> Acetoacetyl-[acp] + CO2 + Acyl-carrier protein (R04355, EC 2.3.1.179, 2.3.1.41). Catalysed by 3-oxoacyl-[acyl-carrier-protein] synthase I: OPIT5_11115, OPIT5_15220; 3-oxoacyl-[acyl-carrier-protein] synthase II: OPIT5_11130, OPIT5_30055, OPIT5_30525.
2) Acetoacetyl-[acp] => (3R)-3-Hydroxybutanoyl-[acyl-carrier protein]. (3R)-3-Hydroxybutanoyl-[acyl-carrier protein] + NADP+ <=> Acetoacetyl-[acp] + NADPH + H+ (R04533, EC 1.1.1.100). Catalysed by 3-oxoacyl-[acyl-carrier protein] reductase: OPIT5_11125, OPIT5_15085, OPIT5_16100, OPIT5_16130, OPIT5_25965, OPIT5_27040, OPIT5_29130.
3) (3R)-3-Hydroxybutanoyl-[acyl-carrier protein] => But-2-enoyl-[acyl-carrier protein]. (3R)-3-Hydroxybutanoyl-[acyl-carrier protein] <=> But-2-enoyl-[acyl-carrier protein] + H2O (R04428, EC 4.2.1.59). Catalysed by 3-hydroxyacyl-[acyl-carrier-protein] dehydratase: OPIT5_15385; UDP-3-O-[3-hydroxymyristoyl] N-acetylglucosamine deacetylase / 3-hydroxyacyl-[acyl-carrier-protein] dehydratase: OPIT5_09420.
4) But-2-enoyl-[acyl-carrier protein] => Butyryl-[acp]. Butyryl-[acp] + NAD+ <=> But-2-enoyl-[acyl-carrier protein] + NADH + H+ (R04429, EC 1.3.1.9). Catalysed by enoyl-[acyl-carrier protein] reductase I: OPIT5_15390; enoyl-[acyl-carrier protein] reductase / trans-2-enoyl-CoA reductase (NAD+): OPIT5_30030. Alternatively: Butyryl-[acp] + NADP+ <=> But-2-enoyl-[acyl-carrier protein] + NADPH + H+ (R04430, EC 1.3.1.10). Catalysed by enoyl-[acyl-carrier protein] reductase I: OPIT5_15390.
5) Butyryl-[acp] + Malonyl-[acyl-carrier protein] => 3-Oxohexanoyl-[acp]. Butyryl-[acp] + Malonyl-[acyl-carrier protein] <=> 3-Oxohexanoyl-[acp] + CO2 + Acyl-carrier protein (R04952, EC 2.3.1.179, 2.3.1.41). Catalysed by 3-oxoacyl-[acyl-carrier-protein] synthase I: OPIT5_11115, OPIT5_15220; 3-oxoacyl-[acyl-carrier-protein] synthase II: OPIT5_11130, OPIT5_30055, OPIT5_30525.
6) 3-Oxohexanoyl-[acp] => (3R)-3-Hydroxyhexanoyl-[acyl-carrier protein]. (3R)-3-Hydroxyhexanoyl-[acyl-carrier protein] + NADP+ <=> 3-Oxohexanoyl-[acp] + NADPH + H+ (R04953, EC 1.1.1.100). Catalysed by 3-oxoacyl-[acyl-carrier protein] reductase: OPIT5_11125, OPIT5_15085, OPIT5_16100, OPIT5_16130, OPIT5_25965, OPIT5_27040, OPIT5_29130.
7) (3R)-3-Hydroxyhexanoyl-[acyl-carrier protein] => trans-Hex-2-enoyl-[acp]. (3R)-3-Hydroxyhexanoyl-[acyl-carrier protein] <=> trans-Hex-2-enoyl-[acp] + H2O (R04954, EC 4.2.1.59). Catalysed by 3-hydroxyacyl-[acyl-carrier-protein] dehydratase: OPIT5_15385; UDP-3-O-[3-hydroxymyristoyl] N-acetylglucosamine deacetylase / 3-hydroxyacyl-[acyl-carrier-protein] dehydratase: OPIT5_09420.
8) trans-Hex-2-enoyl-[acp] => Hexanoyl-[acp]. Hexanoyl-[acp] + NAD+ <=> trans-Hex-2-enoyl-[acp] + NADH + H+ (R04955, EC 1.3.1.9). Catalysed by enoyl-[acyl-carrier protein] reductase I: OPIT5_15390; enoyl-[acyl-carrier protein] reductase / trans-2-enoyl-CoA reductase (NAD+): OPIT5_30030. Alternatively: Hexanoyl-[acp] + NADP+ <=> trans-Hex-2-enoyl-[acp] + NADPH + H+ (R04956, EC 1.3.1.10). Catalysed by enoyl-[acyl-carrier protein] reductase I: OPIT5_15390.
9) Hexanoyl-[acp] + Malonyl-[acyl-carrier protein] => 3-Oxooctanoyl-[acp]. Hexanoyl-[acp] + Malonyl-[acyl-carrier protein] <=> 3-Oxooctanoyl-[acp] + CO2 + Acyl-carrier protein (R04957, EC 2.3.1.179, 2.3.1.41). Catalysed by 3-oxoacyl-[acyl-carrier-protein] synthase I: OPIT5_11115, OPIT5_15220; 3-oxoacyl-[acyl-carrier-protein] synthase II: OPIT5_11130, OPIT5_30055, OPIT5_30525.
10) 3-Oxooctanoyl-[acp] => (3R)-3-Hydroxyoctanoyl-[acyl-carrier protein]. (3R)-3-Hydroxyoctanoyl-[acyl-carrier protein] + NADP+ <=> 3-Oxooctanoyl-[acp] + NADPH + H+ (R04536, EC 1.1.1.100). Catalysed by 3-oxoacyl-[acyl-carrier protein] reductase: OPIT5_11125, OPIT5_15085, OPIT5_16100, OPIT5_16130, OPIT5_25965, OPIT5_27040, OPIT5_29130.
11) (3R)-3-Hydroxyoctanoyl-[acyl-carrier protein] => trans-Oct-2-enoyl-[acp]. (3R)-3-Hydroxyoctanoyl-[acyl-carrier protein] <=> trans-Oct-2-enoyl-[acp] + H2O (R04537, EC 4.2.1.59). Catalysed by 3-hydroxyacyl-[acyl-carrier-protein] dehydratase: OPIT5_15385; UDP-3-O-[3-hydroxymyristoyl] N-acetylglucosamine deacetylase / 3-hydroxyacyl-[acyl-carrier-protein] dehydratase: OPIT5_09420.
12) trans-Oct-2-enoyl-[acp] => Octanoyl-[acp]. Octanoyl-[acp] + NAD+ <=> trans-Oct-2-enoyl-[acp] + NADH + H+ (R04958, EC 1.3.1.9). Catalysed by enoyl-[acyl-carrier protein] reductase I: OPIT5_15390; enoyl-[acyl-carrier protein] reductase / trans-2-enoyl-CoA reductase (NAD+): OPIT5_30030. Alternatively: Octanoyl-[acp] + NADP+ <=> trans-Oct-2-enoyl-[acp] + NADPH + H+ (R04959, EC 1.3.1.10). Catalysed by enoyl-[acyl-carrier protein] reductase I: OPIT5_15390.
13) Octanoyl-[acp] + Malonyl-[acyl-carrier protein] => 3-Oxodecanoyl-[acp]. Octanoyl-[acp] + Malonyl-[acyl-carrier protein] <=> 3-Oxodecanoyl-[acp] + CO2 + Acyl-carrier protein (R04960, EC 2.3.1.179, 2.3.1.41). Catalysed by 3-oxoacyl-[acyl-carrier-protein] synthase I: OPIT5_11115, OPIT5_15220; 3-oxoacyl-[acyl-carrier-protein] synthase II: OPIT5_11130, OPIT5_30055, OPIT5_30525.
14) 3-Oxodecanoyl-[acp] => (3R)-3-Hydroxydecanoyl-[acyl-carrier protein]. (3R)-3-Hydroxydecanoyl-[acyl-carrier protein] + NADP+ <=> 3-Oxodecanoyl-[acp] + NADPH (R04534, EC 1.1.1.100). Catalysed by 3-oxoacyl-[acyl-carrier protein] reductase: OPIT5_11125, OPIT5_15085, OPIT5_16100, OPIT5_16130, OPIT5_25965, OPIT5_27040, OPIT5_29130.
15) (3R)-3-Hydroxydecanoyl-[acyl-carrier protein] => trans-Dec-2-enoyl-[acp]. (3R)-3-Hydroxydecanoyl-[acyl-carrier protein] <=> trans-Dec-2-enoyl-[acp] + H2O (R04535, EC 4.2.1.59). Catalysed by 3-hydroxyacyl-[acyl-carrier-protein] dehydratase: OPIT5_15385; UDP-3-O-[3-hydroxymyristoyl] N-acetylglucosamine deacetylase / 3-hydroxyacyl-[acyl-carrier-protein] dehydratase: OPIT5_09420.
16) trans-Dec-2-enoyl-[acp] => Decanoyl-[acp]. Decanoyl-[acp] + NAD+ <=> trans-Dec-2-enoyl-[acp] + NADH + H+ (R04961, EC 1.3.1.9). Catalysed by enoyl-[acyl-carrier protein] reductase I: OPIT5_15390; enoyl-[acyl-carrier protein] reductase / trans-2-enoyl-CoA reductase (NAD+): OPIT5_30030. Alternatively: Decanoyl-[acp] + NADP+ <=> trans-Dec-2-enoyl-[acp] + NADPH + H+ (R04962, EC 1.3.1.10). Catalysed by enoyl-[acyl-carrier protein] reductase I: OPIT5_15390.
17) Decanoyl-[acp] + Malonyl-[acyl-carrier protein] => 3-Oxododecanoyl-[acp]. Decanoyl-[acp] + Malonyl-[acyl-carrier protein] <=> 3-Oxododecanoyl-[acp] + CO2 + Acyl-carrier protein (R04963, EC 2.3.1.179, 2.3.1.41). Catalysed by 3-oxoacyl-[acyl-carrier-protein] synthase I: OPIT5_11115, OPIT5_15220; 3-oxoacyl-[acyl-carrier-protein] synthase II: OPIT5_11130, OPIT5_30055, OPIT5_30525.
18) 3-Oxododecanoyl-[acp] => (3R)-3-Hydroxydodecanoyl-[acyl-carrier protein]. (3R)-3-Hydroxydodecanoyl-[acyl-carrier protein] + NADP+ <=> 3-Oxododecanoyl-[acp] + NADPH + H+ (R04964, EC 1.1.1.100). Catalysed by 3-oxoacyl-[acyl-carrier protein] reductase: OPIT5_11125, OPIT5_15085, OPIT5_16100, OPIT5_16130, OPIT5_25965, OPIT5_27040, OPIT5_29130.
19) (3R)-3-Hydroxydodecanoyl-[acyl-carrier protein] => trans-Dodec-2-enoyl-[acp]. (3R)-3-Hydroxydodecanoyl-[acyl-carrier protein] <=> trans-Dodec-2-enoyl-[acp] + H2O (R04965, EC 4.2.1.59). Catalysed by 3-hydroxyacyl-[acyl-carrier-protein] dehydratase: OPIT5_15385; UDP-3-O-[3-hydroxymyristoyl] N-acetylglucosamine deacetylase / 3-hydroxyacyl-[acyl-carrier-protein] dehydratase: OPIT5_09420.
20) trans-Dodec-2-enoyl-[acp] => Dodecanoyl-[acyl-carrier protein]. Dodecanoyl-[acyl-carrier protein] + NAD+ <=> trans-Dodec-2-enoyl-[acp] + NADH + H+ (R04724, EC 1.3.1.9). Catalysed by enoyl-[acyl-carrier protein] reductase I: OPIT5_15390; enoyl-[acyl-carrier protein] reductase / trans-2-enoyl-CoA reductase (NAD+): OPIT5_30030. Alternatively: Dodecanoyl-[acyl-carrier protein] + NADP+ <=> trans-Dodec-2-enoyl-[acp] + NADPH + H+ (R04725, EC 1.3.1.10). Catalysed by enoyl-[acyl-carrier protein] reductase I: OPIT5_15390.
21) Dodecanoyl-[acyl-carrier protein] + Malonyl-[acyl-carrier protein] => 3-Oxotetradecanoyl-[acp]. Dodecanoyl-[acyl-carrier protein] + Malonyl-[acyl-carrier protein] <=> 3-Oxotetradecanoyl-[acp] + CO2 + Acyl-carrier protein (R04726, EC 2.3.1.179, 2.3.1.41). Catalysed by 3-oxoacyl-[acyl-carrier-protein] synthase I: OPIT5_11115, OPIT5_15220; 3-oxoacyl-[acyl-carrier-protein] synthase II: OPIT5_11130, OPIT5_30055, OPIT5_30525.
22) 3-Oxotetradecanoyl-[acp] => (3R)-3-Hydroxytetradecanoyl-[acyl-carrier protein]. (3R)-3-Hydroxytetradecanoyl-[acyl-carrier protein] + NADP+ <=> 3-Oxotetradecanoyl-[acp] + NADPH + H+ (R04566, EC 1.1.1.100). Catalysed by 3-oxoacyl-[acyl-carrier protein] reductase: OPIT5_11125, OPIT5_15085, OPIT5_16100, OPIT5_16130, OPIT5_25965, OPIT5_27040, OPIT5_29130.
23) (3R)-3-Hydroxytetradecanoyl-[acyl-carrier protein] => trans-Tetradec-2-enoyl-[acp]. (3R)-3-Hydroxytetradecanoyl-[acyl-carrier protein] <=> trans-Tetradec-2-enoyl-[acp] + H2O (R04568, EC 4.2.1.59). Catalysed by 3-hydroxyacyl-[acyl-carrier-protein] dehydratase: OPIT5_15385; UDP-3-O-[3-hydroxymyristoyl] N-acetylglucosamine deacetylase / 3-hydroxyacyl-[acyl-carrier-protein] dehydratase: OPIT5_09420.
24) trans-Tetradec-2-enoyl-[acp] => Tetradecanoyl-[acp]. Tetradecanoyl-[acp] + NAD+ <=> trans-Tetradec-2-enoyl-[acp] + NADH + H+ (R04966, EC 1.3.1.9). Catalysed by enoyl-[acyl-carrier protein] reductase I: OPIT5_15390; enoyl-[acyl-carrier protein] reductase / trans-2-enoyl-CoA reductase (NAD+): OPIT5_30030. Alternatively: Tetradecanoyl-[acp] + NADP+ <=> trans-Tetradec-2-enoyl-[acp] + NADPH + H+ (R04967, EC 1.3.1.10). Catalysed by enoyl-[acyl-carrier protein] reductase I: OPIT5_15390.
25) Tetradecanoyl-[acp] + Malonyl-[acyl-carrier protein] => 3-Oxohexadecanoyl-[acp]. Tetradecanoyl-[acp] + Malonyl-[acyl-carrier protein] <=> 3-Oxohexadecanoyl-[acp] + CO2 + Acyl-carrier protein (R04968, EC 2.3.1.179, 2.3.1.41). Catalysed by 3-oxoacyl-[acyl-carrier-protein] synthase I: OPIT5_11115, OPIT5_15220; 3-oxoacyl-[acyl-carrier-protein] synthase II: OPIT5_11130, OPIT5_30055, OPIT5_30525.
26) 3-Oxohexadecanoyl-[acp] => (3R)-3-Hydroxypalmitoyl-[acyl-carrier protein]. (3R)-3-Hydroxypalmitoyl-[acyl-carrier protein] + NADP+ <=> 3-Oxohexadecanoyl-[acp] + NADPH + H+ (R04543, EC 1.1.1.100). Catalysed by 3-oxoacyl-[acyl-carrier protein] reductase: OPIT5_11125, OPIT5_15085, OPIT5_16100, OPIT5_16130, OPIT5_25965, OPIT5_27040, OPIT5_29130.
27) (3R)-3-Hydroxypalmitoyl-[acyl-carrier protein] => trans-Hexadec-2-enoyl-[acp]. (3R)-3-Hydroxypalmitoyl-[acyl-carrier protein] <=> trans-Hexadec-2-enoyl-[acp] + H2O (R04544, EC 4.2.1.59). Catalysed by 3-hydroxyacyl-[acyl-carrier-protein] dehydratase: OPIT5_15385; UDP-3-O-[3-hydroxymyristoyl] N-acetylglucosamine deacetylase / 3-hydroxyacyl-[acyl-carrier-protein] dehydratase: OPIT5_09420.
28) trans-Hexadec-2-enoyl-[acp] => Hexadecanoyl-[acp]. Hexadecanoyl-[acp] + NAD+ <=> trans-Hexadec-2-enoyl-[acp] + NADH + H+ (R04969, EC 1.3.1.9). Catalysed by enoyl-[acyl-carrier protein] reductase I: OPIT5_15390; enoyl-[acyl-carrier protein] reductase / trans-2-enoyl-CoA reductase (NAD+): OPIT5_30030. Alternatively: Hexadecanoyl-[acp] + NADP+ <=> trans-Hexadec-2-enoyl-[acp] + NADPH + H+ (R04970, EC 1.3.1.10). Catalysed by enoyl-[acyl-carrier protein] reductase I: OPIT5_15390.

## Reaction sequence 2 (genes listed for only part of it)
1) Acetyl-CoA => Malonyl-CoA. ATP + Acetyl-CoA + HCO3- <=> ADP + Orthophosphate + Malonyl-CoA (R00742, EC 6.4.1.2). Catalysed by acetyl-CoA carboxylase, biotin carboxylase subunit: OPIT5_10590, OPIT5_14440; acetyl-CoA carboxylase carboxyl transferase subunit alpha: OPIT5_26420; acetyl-CoA carboxylase carboxyl transferase subunit beta: OPIT5_19930; acetyl-CoA carboxylase biotin carboxyl carrier protein: OPIT5_10600.
2) Malonyl-CoA => Malonyl-[acyl-carrier protein]. Malonyl-CoA + Acyl-carrier protein <=> CoA + Malonyl-[acyl-carrier protein] (R01626, EC 2.3.1.39). Catalysed by [acyl-carrier-protein] S-malonyltransferase: OPIT5_07850.
3) From the substrate of step 1: Acetyl-CoA => Acetyl-[acyl-carrier protein]. Reaction R01624. No gene is listed for this step.
4) Acetyl-[acyl-carrier protein] + Malonyl-[acyl-carrier protein] => Acetoacetyl-[acp]. Reaction R04355 (OPIT5_11115, OPIT5_15220, OPIT5_11130, OPIT5_30055, OPIT5_30525), as in step 1 of reaction sequence 1.
  Alternative to steps 3-4: Acetyl-CoA + Malonyl-[acyl-carrier protein] => Acetoacetyl-[acp]. Acetyl-CoA + Malonyl-[acyl-carrier protein] <=> Acetoacetyl-[acp] + CoA + CO2 (R10707, EC 2.3.1.180). Catalysed by 3-oxoacyl-[acyl-carrier-protein] synthase III: OPIT5_03360, OPIT5_10305.

## Further reactions
  Hexadecanoyl-[acp] => 3-Oxostearoyl-[acp]. Hexadecanoyl-[acp] + Malonyl-[acyl-carrier protein] <=> 3-Oxostearoyl-[acp] + Acyl-carrier protein + CO2 (R07762, EC 2.3.1.179, 2.3.1.41). Catalysed by 3-oxoacyl-[acyl-carrier-protein] synthase I: OPIT5_11115, OPIT5_15220; 3-oxoacyl-[acyl-carrier-protein] synthase II: OPIT5_11130, OPIT5_30055, OPIT5_30525.
  3-Oxostearoyl-[acp] => (3R)-3-Hydroxyoctadecanoyl-[acyl-carrier protein]. 3-Oxostearoyl-[acp] + NADPH + H+ <=> (3R)-3-Hydroxyoctadecanoyl-[acyl-carrier protein] + NADP+ (R07763, EC 1.1.1.100). Catalysed by 3-oxoacyl-[acyl-carrier protein] reductase: OPIT5_11125, OPIT5_15085, OPIT5_16100, OPIT5_16130, OPIT5_25965, OPIT5_27040, OPIT5_29130.
  (3R)-3-Hydroxyoctadecanoyl-[acyl-carrier protein] => (2E)-Octadecenoyl-[acp]. (3R)-3-Hydroxyoctadecanoyl-[acyl-carrier protein] <=> (2E)-Octadecenoyl-[acp] + H2O (R07764, EC 2.3.1.-, 4.2.1.-). Catalysed by 3-hydroxyacyl-[acyl-carrier-protein] dehydratase: OPIT5_15385.
  (2E)-Octadecenoyl-[acp] => Octadecanoyl-[acyl-carrier protein]. (2E)-Octadecenoyl-[acp] + NADH + H+ <=> Octadecanoyl-[acyl-carrier protein] + NAD+ (R07765, EC 1.3.1.9). Catalysed by enoyl-[acyl-carrier protein] reductase I: OPIT5_15390.

The pathway described above: Fatty acid metabolism - Opitutaceae bacterium TAV5
KEGG pathway obt01212
Class: Pathway map

## Modules complete in this genome
  Fatty acid biosynthesis, initiation (M00082)
  Fatty acid biosynthesis, elongation (M00083)
